KBase model GCF_001013905.1: Ascorbate and aldarate metabolism
Organism: Streptomyces leeuwenhoekii
5 reactions and 4 genes.
The model file names no subsystems; reactions are grouped by the subsystem or pathway that their identifiers have in BiGG, VMH, KEGG or MetaCyc, so a group may be only a fragment of its pathway.

- O2 + L-Gulonolactone -> H2O2 + L-xylo-Hexulonolactone in the cytosol. L-gulono-1,4-lactone:oxygen 2-oxidoreductase (EC 1.1.3.8), encoded by ABM27_RS28720.
- L-Ascorbate + H+ <-> L-xylo-Hexulonolactone in the cytosol. rxn00449 (EC 1.1.3.8), encoded by ABM27_RS28720.
- D-Glucarate -> H2O + 2-Dehydro-3-deoxy-D-glucarate in the cytosol. D-glucarate hydro-lyase (EC 4.2.1.40), encoded by ABM27_RS04460.
- D-Glucarate -> H2O + 5-Dehydro-4-deoxy-D-glucarate in the cytosol. D-Glucarate hydro-lyase (EC 4.2.1.40), encoded by ABM27_RS04460.
- H+ + 5-Dehydro-4-deoxy-D-glucarate -> H2O + CO2 + 2,5-Dioxopentanoate in the cytosol. 5-Dehydro-4-deoxy-D-glucarate hydro-lyase (decarboxylating) (EC 4.2.1.41), encoded by ABM27_RS04475 and ABM27_RS27380.